One subsystem of allOutput (diCenzo-GC/S_meliloti_pSymA_swapping), a genome-scale metabolic model of an organism or community that the file does not name: 32 reactions and 36 genes.
The model file names no subsystems; reactions are grouped by the subsystem or pathway that their identifiers have in BiGG, VMH, KEGG or MetaCyc, so a group may be only a fragment of its pathway.

reaction | equation | compartment | EC | gene rule | PMID
L-Arginine carboxy-lyase | H+ + L-Arginine → CO2 + Agmatine | cytosol | 4.1.1.19 | Annotation_Ak83.CDS.13737 | -
Agmatine amidinohydrolase | H2O + Agmatine → Putrescine + Urea | cytosol | 3.5.3.11 | Annotation_Ak83.CDS.13354 or Annotation_Ak83.CDS.11856 | -
glutamate putrescine ligase | Putrescine + ATP + L-Glutamate ⇌ H+ + Phosphate + ADP + gamma-L-Glutamylputrescine | cytosol | 6.3.1.11 | Annotation_Ak83.CDS.13361 | -
gamma-glutamylputrescine oxidoreductase | H2O + O2 + gamma-L-Glutamylputrescine ⇌ NH3 + H2O2 + gamma-glutamyl-gamma-butyraldehyde | cytosol | 1.4.3.-, 1.4.3.M3 | Annotation_Ak83.CDS.13360 | -
gamma-glutamyl-gamma-aminobutyraldehyde dehydrogenase | NAD + H2O + gamma-glutamyl-gamma-butyraldehyde ⇌ NADH + 2 H+ + gamma-Glutamyl-GABA | cytosol | 1.2.1.- | Annotation_Ak83.CDS.13358 | -
L-Arginine amidinohydrolase | H2O + L-Arginine → Ornithine + Urea | cytosol | 3.5.3.1 | Annotation_Ak83.CDS.13864 or Annotation_Ak83.CDS.8709 | -
L-Ornithine carboxy-lyase | H+ + Ornithine → Putrescine + CO2 | cytosol | 4.1.1.17 | Annotation_Ak83.CDS.13737 | -
N2-Acetyl-L-ornithine amidohydrolase | H2O + N-Acetylornithine ⇌ Acetate + Ornithine | cytosol | 3.5.1.14, 3.5.1.16 | Annotation_Ak83.CDS.8792 or (Annotation_Ak83.CDS.7666) | -
L-Ornithine ammonia-lyase(cyclizing) | Ornithine → H+ + NH3 + L-Proline | cytosol | 4.3.1.12 | Annotation_Ak83.CDS.9888 | -
L-proline:NADP+ 2-oxidoreductase | NADP + L-Proline ⇌ NADPH + H+ + 1-Pyrroline-2-carboxylate | cytosol | 1.5.1.1, 1.5.1.21 | Annotation_Ak83.CDS.9394 | -
D-Proline:oxygen oxidoreductase (deaminating) | O2 + D-Proline ⇌ H2O2 + 1-Pyrroline-2-carboxylate | cytosol | 1.4.3.3 | Annotation_Ak83.CDS.9388 or Annotation_Ak83.CDS.8994 | -
L-Proline:NAD+ 5-oxidoreductase | NAD + L-Proline ⇌ NADH + H+ + 1-Pyrroline-5-carboxylate | cytosol | 1.5.1.2 | (Annotation_Ak83.CDS.9646 or Annotation_Ak83.CDS.13192) or (Annotation_Ak83.CDS.9021) | -
L-Proline:NADP+ 5-oxidoreductase | NADP + L-Proline ⇌ NADPH + H+ + 1-Pyrroline-5-carboxylate | cytosol | 1.5.1.2 | (Annotation_Ak83.CDS.9646 or Annotation_Ak83.CDS.13192) or (Annotation_Ak83.CDS.9021) | -
Proline dehydrogenase | FAD + L-Proline ⇌ FADH2 + 1-Pyrroline-5-carboxylate | cytosol | 1.5.99.8 | Annotation_Ak83.CDS.10923 | -
Carbamoyl-phosphate:L-ornithine carbamoyltransferase | Ornithine + Carbamoylphosphate → 2 H+ + Phosphate + Citrulline | cytosol | 2.1.3.3 | Annotation_Ak83.CDS.10981 | -
N2-Acetyl-L-ornithine:L-glutamate N-acetyltransferase | L-Glutamate + N-Acetylornithine ⇌ Ornithine + N-Acetyl-L-glutamate | cytosol | 2.3.1.35 | Annotation_Ak83.CDS.6467 | -
ATP:N-acetyl-L-glutamate 5-phosphotransferase | H+ + ATP + N-Acetyl-L-glutamate ⇌ ADP + n-acetylglutamyl-phosphate | cytosol | 2.7.2.8 | Annotation_Ak83.CDS.10891 | -
N-Acetyl-L-glutamate-5-semialdehyde:NADP+ 5-oxidoreductase | NADPH + n-acetylglutamyl-phosphate → NADP + Phosphate + 2-Acetamido-5-oxopentanoate | cytosol | 1.2.1.38 | Annotation_Ak83.CDS.11855 | -
N2-Acetyl-L-ornithine:2-oxoglutarate aminotransferase | 2-Oxoglutarate + N-Acetylornithine ⇌ L-Glutamate + 2-Acetamido-5-oxopentanoate | cytosol | 2.6.1.11 | Annotation_Ak83.CDS.10980 or Annotation_Ak83.CDS.13446 | -
ATP:L-glutamate 5-phosphotransferase | H+ + ATP + L-Glutamate ⇌ ADP + L-Glutamyl 5-phosphate | cytosol | 2.7.2.11 | (Annotation_Ak83.CDS.13964) or (Annotation_Ak83.CDS.10541) | -
L-Glutamate-5-semialdehyde:NADP+ 5-oxidoreductase (phosphorylationg) | NADPH + L-Glutamyl 5-phosphate → NADP + Phosphate + L-Glutamate5-semialdehyde | cytosol | 1.2.1.41 | Annotation_Ak83.CDS.13965 | -
L-Glutamate 5-semialdehyde:NAD+ oxidoreductase | NAD + H2O + L-Glutamate5-semialdehyde → NADH + 2 H+ + L-Glutamate | cytosol | 1.2.1.88, 1.5.1.12 | Annotation_Ak83.CDS.10923 | -
Acetyl-CoA:L-glutamate N-acetyltransferase | Acetyl-CoA + L-Glutamate → CoA + H+ + N-Acetyl-L-glutamate | cytosol | 2.3.1.1 | Annotation_Ak83.CDS.6467 | -
L-glutamate 5-semialdehyde dehydratase (spontaneous) | L-Glutamate5-semialdehyde → H2O + H+ + 1-Pyrroline-5-carboxylate | cytosol | - | unknown gene (can also be spontaneous) | -
L-Arginine iminohydrolase | H2O + L-Arginine → NH3 + Citrulline | cytosol | 3.5.3.6 | Annotation_Ak83.CDS.8675 | -
4-Aminobutyraldehyde:NAD+ oxidoreductase | NADP + H2O + 4-Aminobutanal → NADPH + 2 H+ + GABA | cytosol | 1.2.1.3 | (Annotation_Ak83.CDS.8946 or Annotation_Ak83.CDS.7950) or (Annotation_Ak83.CDS.8088 or Annotation_Ak83.CDS.9067) | -
4-aminobutanal:NAD+ 1-oxidoreductase | NAD + H2O + 4-Aminobutanal → NADH + 2 H+ + GABA | cytosol | 1.2.1.-, 1.2.1.19, 1.2.1.3 | (Annotation_Ak83.CDS.13057 or (Annotation_Ak83.CDS.8946 or Annotation_Ak83.CDS.7950)) or ((Annotation_Ak83.CDS.8088 or Annotation_Ak83.CDS.9067)) | -
trans-4-Hydroxy-L-proline:NAD+ oxidoreductase | FAD + trans-4-Hydroxy-L-proline ⇌ FADH2 + 3-Hydroxy-L-1-pyrroline-5-carboxylate | cytosol | 1.5.-.- | Annotation_Ak83.CDS.10923 | -
trans-4-Hydroxy-L-proline 2-epimerase | trans-4-Hydroxy-L-proline ⇌ cis-4-Hydroxy-D-proline | cytosol | 5.1.1.8 | Annotation_Ak83.CDS.9387 | -
cis-4-Hydroxy-D-proline:oxygen oxidoreductase (deaminating) | O2 + cis-4-Hydroxy-D-proline ⇌ H2O2 + 1-Pyrroline-4-hydroxy-2-carboxylate | cytosol | 1.4.3.3 | Annotation_Ak83.CDS.9388 or Annotation_Ak83.CDS.8994 | -
1-Pyrroline-4-hydroxy-2-carboxylate aminohydrolase (decyclizing) | H2O + H+ + 1-Pyrroline-4-hydroxy-2-carboxylate → NH3 + 2,5-Dioxopentanoate | cytosol | 3.5.4.22 | Annotation_Ak83.CDS.9396 | -
Urea-1-carboxylate amidohydrolase | H2O + 3 H+ + Allophanate → 2 CO2 + 2 NH3 | cytosol | 3.5.1.54 | Annotation_Ak83.CDS.7650 and Annotation_Ak83.CDS.7650 | -

Subsystem: Arginine and proline metabolism